Dred (TANG-Wentao/SRP_MetabolicModel): Transport, extracellular
Organism: an organism or community that the file does not name
8 reactions and 8 genes.
The model file names no subsystems; reactions are grouped by the subsystem or pathway that their identifiers have in BiGG, VMH, KEGG or MetaCyc, so a group may be only a fragment of its pathway.

- H+ [cytosol] + Na+ [extracellular space] <-> Na+ [cytosol] + H+ [extracellular space]. Proton sodium antiport, encoded by DRED_RS08190 or DRED_RS08830 or (DRED_RS17150 and DRED_RS08830).
- 3 Na+ [extracellular space] + Phosphate [extracellular space] -> Phosphate [cytosol] + 3 Na+ [cytosol]. phosphate transport in/out via three Na+ symporter (EC 2.A.58.-.-), encoded by DRED_RS08500 and DRED_RS14640 and DRED_RS07460.
- H2O [extracellular space] <-> H2O [cytosol]. H2Ot5, no gene assigned.
- H+ [extracellular space] + Acetate [extracellular space] <-> Acetate [cytosol] + H+ [cytosol]. acetate reversible transport via proton symport (EC 2.A.1.13.-), no gene assigned.
- H+ [extracellular space] + L-Lactate [extracellular space] <-> L-Lactate [cytosol] + H+ [cytosol]. L-lactate reversible transport via proton symport, encoded by DRED_RS11785 and DRED_RS11705.
- D-Glucose [cytosol] -> D-Glucose [extracellular space]. glucose transport (uniport), no gene assigned.
- 2 H+ [extracellular space] + Succinate [extracellular space] <-> Succinate [cytosol] + 2 H+ [cytosol]. succinate transport via proton symport (2 H), no gene assigned.
- Propionate [extracellular space] -> Propionate [cytosol]. propionate transport via diffusion, no gene assigned.